# Biosynthesis of cofactors - Congregibacter variabilis
KEGG pathway cvb01240
Organism: Congregibacter variabilis (Prokaryotes > Bacteria > other Gammaproteobacteria > Congregibacter)
Genes are placed on KEGG's reference pathway by orthology. The organism may not use every step.
Class: Pathway map

[Heme biosynthesis, plants and bacteria, glutamate => heme (module M00121, complete in this genome)]
Step 1: L-Glutamate => L-Glutamyl-tRNA(Glu). tRNA(Glu) + L-Glutamate + ATP <=> L-Glutamyl-tRNA(Glu) + Diphosphate + AMP (R05578, EC 6.1.1.17). Catalysed by glutamyl-tRNA synthetase: gltX (R0135_04595).
Step 2: L-Glutamyl-tRNA(Glu) => (S)-4-Amino-5-oxopentanoate. L-Glutamyl-tRNA(Glu) + NADPH + H+ <=> (S)-4-Amino-5-oxopentanoate + tRNA(Glu) + NADP+ (R04109, EC 1.2.1.70). Catalysed by glutamyl-tRNA reductase: hemA (R0135_07520).
Step 3: (S)-4-Amino-5-oxopentanoate => 5-Aminolevulinate. 5-Aminolevulinate <=> (S)-4-Amino-5-oxopentanoate (R02272, EC 5.4.3.8). Catalysed by glutamate-1-semialdehyde 2,1-aminomutase: hemL (R0135_14650).
Step 4: 5-Aminolevulinate => Porphobilinogen. 2 5-Aminolevulinate <=> Porphobilinogen + 2 H2O (R00036, EC 4.2.1.24). Catalysed by porphobilinogen synthase: hemB (R0135_14645).
Step 5: Porphobilinogen => Hydroxymethylbilane. 4 Porphobilinogen + H2O <=> Hydroxymethylbilane + 4 Ammonia (R00084, EC 2.5.1.61). Catalysed by hydroxymethylbilane synthase: hemC (R0135_09650).
Step 6: Hydroxymethylbilane => Uroporphyrinogen III. Hydroxymethylbilane <=> Uroporphyrinogen III + H2O (R03165, EC 4.2.1.75). Catalysed by uroporphyrinogen-III synthase: R0135_09645.
Step 7: Uroporphyrinogen III => Coproporphyrinogen III. Uroporphyrinogen III <=> Coproporphyrinogen III + 4 CO2 (R03197, EC 4.1.1.37). Catalysed by uroporphyrinogen decarboxylase: hemE (R0135_12740).
Step 8: Coproporphyrinogen III => Protoporphyrinogen IX. Coproporphyrinogen III + Oxygen <=> Protoporphyrinogen IX + 2 CO2 + 2 H2O (R03220, EC 1.3.3.3). Catalysed by coproporphyrinogen III oxidase: hemF (R0135_11925). Alternatively: Coproporphyrinogen III + 2 S-Adenosyl-L-methionine <=> Protoporphyrinogen IX + 2 CO2 + 2 L-Methionine + 2 5'-Deoxyadenosine (R06895, EC 1.3.98.3). Catalysed by oxygen-independent coproporphyrinogen III oxidase: hemN (R0135_01740), R0135_17240.
Step 9: Protoporphyrinogen IX => Protoporphyrin. Protoporphyrinogen IX + 3 Acceptor <=> Protoporphyrin + 3 Reduced acceptor (R12605, EC 1.3.99.-). Catalysed by protoporphyrinogen IX oxidase: R0135_14655.
Step 10: Protoporphyrin => Heme. Protoporphyrin + Fe2+ <=> Heme + 2 H+ (R00310, EC 4.98.1.1). Catalysed by protoporphyrin/coproporphyrin ferrochelatase: hemH (R0135_15955).

[Riboflavin biosynthesis, plants and bacteria, GTP => riboflavin/FMN/FAD (module M00125, complete in this genome)]
Step 1: GTP => 2,5-Diamino-6-(5-phospho-D-ribosylamino)pyrimidin-4(3H)-one. GTP + 4 H2O <=> Formate + 2,5-Diamino-6-(5-phospho-D-ribosylamino)pyrimidin-4(3H)-one + 2 Orthophosphate (R00425, EC 3.5.4.25). Catalysed by GTP cyclohydrolase II: ribA (R0135_15480); 3,4-dihydroxy 2-butanone 4-phosphate synthase / GTP cyclohydrolase II: ribB (R0135_04440), ribB (R0135_15450).
Step 2: 2,5-Diamino-6-(5-phospho-D-ribosylamino)pyrimidin-4(3H)-one => 5-Amino-6-(5'-phosphoribosylamino)uracil. 2,5-Diamino-6-(5-phospho-D-ribosylamino)pyrimidin-4(3H)-one + H2O <=> 5-Amino-6-(5'-phosphoribosylamino)uracil + Ammonia (R03459, EC 3.5.4.26). Catalysed by diaminohydroxyphosphoribosylaminopyrimidine deaminase / 5-amino-6-(5-phosphoribosylamino)uracil reductase: ribD (R0135_15440).
Step 3: 5-Amino-6-(5'-phosphoribosylamino)uracil => 5-Amino-6-(5'-phospho-D-ribitylamino)uracil. 5-Amino-6-(5'-phospho-D-ribitylamino)uracil + NADP+ <=> 5-Amino-6-(5'-phosphoribosylamino)uracil + NADPH + H+ (R03458, EC 1.1.1.193). Catalysed by diaminohydroxyphosphoribosylaminopyrimidine deaminase / 5-amino-6-(5-phosphoribosylamino)uracil reductase: ribD.
Step 4: 5-Amino-6-(5'-phospho-D-ribitylamino)uracil => 5-Amino-6-(1-D-ribitylamino)uracil. 5-Amino-6-(5'-phospho-D-ribitylamino)uracil + H2O <=> 5-Amino-6-(1-D-ribitylamino)uracil + Orthophosphate (R07280, EC 3.1.3.104). Catalysed by FMN hydrolase / 5-amino-6-(5-phospho-D-ribitylamino)uracil phosphatase: R0135_09695.
Step 5: New starting compound: D-Ribulose 5-phosphate => L-3,4-Dihydroxybutan-2-one 4-phosphate. D-Ribulose 5-phosphate <=> L-3,4-Dihydroxybutan-2-one 4-phosphate + Formate (R07281, EC 4.1.99.12). Catalysed by 3,4-dihydroxy 2-butanone 4-phosphate synthase / GTP cyclohydrolase II: ribB.
Step 6: 5-Amino-6-(1-D-ribitylamino)uracil + L-3,4-Dihydroxybutan-2-one 4-phosphate => 6,7-Dimethyl-8-(D-ribityl)lumazine. 5-Amino-6-(1-D-ribitylamino)uracil + L-3,4-Dihydroxybutan-2-one 4-phosphate <=> 6,7-Dimethyl-8-(D-ribityl)lumazine + 2 H2O + Orthophosphate (R04457, EC 2.5.1.78). Catalysed by 6,7-dimethyl-8-ribityllumazine synthase: ribE (R0135_15455).
Step 7: 6,7-Dimethyl-8-(D-ribityl)lumazine => Riboflavin. 2 6,7-Dimethyl-8-(D-ribityl)lumazine <=> Riboflavin + 5-Amino-6-(1-D-ribitylamino)uracil (R00066, EC 2.5.1.9). Catalysed by riboflavin synthase: R0135_15445.
Step 8: Riboflavin => FMN. ATP + Riboflavin <=> ADP + FMN (R00549, EC 2.7.1.26). Catalysed by riboflavin kinase / FMN adenylyltransferase: ribF (R0135_16975).
Step 9: FMN => FAD. ATP + FMN <=> Diphosphate + FAD (R00161, EC 2.7.7.2). Catalysed by riboflavin kinase / FMN adenylyltransferase: ribF.

[Ubiquinone biosynthesis, prokaryotes, chorismate (+ polyprenyl-PP) => ubiquinol (module M00117, complete in this genome)]
Step 1: Chorismate <=> 4-Hydroxybenzoate. 4-Hydroxybenzoate + Pyruvate <=> Chorismate (R01302, EC 4.1.3.40). Catalysed by chorismate lyase: R0135_11550.
Step 2: 4-Hydroxybenzoate + all-trans-Polyprenyl diphosphate => 4-Hydroxy-3-polyprenylbenzoate. all-trans-Polyprenyl diphosphate + 4-Hydroxybenzoate <=> 4-Hydroxy-3-polyprenylbenzoate + Diphosphate (R05000, EC 2.5.1.39). Catalysed by 4-hydroxybenzoate polyprenyltransferase: ubiA (R0135_11555).
Step 3: 4-Hydroxy-3-polyprenylbenzoate => 2-Polyprenylphenol. 2-Polyprenylphenol + CO2 <=> 4-Hydroxy-3-polyprenylbenzoate (R04985, EC 4.1.1.98). Catalysed by 4-hydroxy-3-polyprenylbenzoate decarboxylase: ubiD (R0135_09630); flavin prenyltransferase: R0135_10995.
Step 4: 2-Polyprenylphenol => 2-Polyprenyl-6-hydroxyphenol. 2-Polyprenylphenol + NADPH + H+ + Oxygen <=> 2-Polyprenyl-6-hydroxyphenol + NADP+ + H2O (R08768, EC 1.14.13.240). Catalysed by 2-polyprenylphenol 6-hydroxylase: R0135_11185.
Step 5: 2-Polyprenyl-6-hydroxyphenol => 2-Polyprenyl-6-methoxyphenol. 2-Polyprenyl-6-hydroxyphenol + S-Adenosyl-L-methionine <=> 2-Polyprenyl-6-methoxyphenol + S-Adenosyl-L-homocysteine (R08769, EC 2.1.1.222). Catalysed by 2-polyprenyl-6-hydroxyphenyl methylase / 3-demethylubiquinone-9 3-methyltransferase: ubiG (R0135_06825).
Step 6: 2-Polyprenyl-6-methoxyphenol => 2-Methoxy-6-all-trans-polyprenyl-1,4-benzoquinol. 2-Polyprenyl-6-methoxyphenol + Oxygen <=> 2-Methoxy-6-all-trans-polyprenyl-1,4-benzoquinol + H2O (R12658, EC 1.14.13.-). Catalysed by 2-octaprenyl-6-methoxyphenol hydroxylase: ubiH (R0135_11190).
Step 7: 2-Methoxy-6-all-trans-polyprenyl-1,4-benzoquinol => 5-Methoxy-2-methyl-3-(all-trans-polyprenyl)benzene-1,4-diol. S-Adenosyl-L-methionine + 2-Methoxy-6-all-trans-polyprenyl-1,4-benzoquinol <=> S-Adenosyl-L-homocysteine + 5-Methoxy-2-methyl-3-(all-trans-polyprenyl)benzene-1,4-diol (R09737, EC 2.1.1.201). Catalysed by demethylmenaquinone methyltransferase / 2-methoxy-6-polyprenyl-1,4-benzoquinol methylase: ubiE (R0135_12630).
Step 8: 5-Methoxy-2-methyl-3-(all-trans-polyprenyl)benzene-1,4-diol => 3-Demethylubiquinol. 5-Methoxy-2-methyl-3-(all-trans-polyprenyl)benzene-1,4-diol + Reduced acceptor + Oxygen <=> 3-Demethylubiquinol + Acceptor + H2O (R12067, EC 1.14.99.60). Catalysed by 3-demethoxyubiquinol 3-hydroxylase: coq7 (R0135_14550).
Step 9: 3-Demethylubiquinol => Ubiquinol. S-Adenosyl-L-methionine + 3-Demethylubiquinol <=> S-Adenosyl-L-homocysteine + Ubiquinol (R12657, EC 2.1.1.64). Catalysed by 2-polyprenyl-6-hydroxyphenyl methylase / 3-demethylubiquinone-9 3-methyltransferase: ubiG.

[Siroheme biosynthesis, glutamyl-tRNA => siroheme (module M00846, complete in this genome)]
Step 1: L-Glutamyl-tRNA(Glu) => (S)-4-Amino-5-oxopentanoate. Reaction R04109 (hemA), as in step 2 of module M00121.
Step 2: (S)-4-Amino-5-oxopentanoate => 5-Aminolevulinate. Reaction R02272 (hemL), as in step 3 of module M00121.
Step 3: 5-Aminolevulinate => Porphobilinogen. Reaction R00036 (hemB), as in step 4 of module M00121.
Step 4: Porphobilinogen => Hydroxymethylbilane. Reaction R00084 (hemC), as in step 5 of module M00121.
Step 5: Hydroxymethylbilane => Uroporphyrinogen III. Reaction R03165 (R0135_09645), as in step 6 of module M00121.
Step 6: Uroporphyrinogen III => Precorrin 2. 2 S-Adenosyl-L-methionine + Uroporphyrinogen III <=> 2 S-Adenosyl-L-homocysteine + Precorrin 2 (R03194, EC 2.1.1.107). Catalysed by uroporphyrin-III C-methyltransferase / precorrin-2 dehydrogenase / sirohydrochlorin ferrochelatase: cysG (R0135_02685); uroporphyrin-III C-methyltransferase: R0135_09640.
Step 7: Precorrin 2 => Sirohydrochlorin. Precorrin 2 + NAD+ <=> Sirohydrochlorin + NADH + H+ (R03947, EC 1.3.1.76). Catalysed by uroporphyrin-III C-methyltransferase / precorrin-2 dehydrogenase / sirohydrochlorin ferrochelatase: cysG.
Step 8: Sirohydrochlorin => Siroheme. Siroheme + 2 H+ <=> Fe2+ + Sirohydrochlorin (R02864, EC 4.99.1.4). Catalysed by uroporphyrin-III C-methyltransferase / precorrin-2 dehydrogenase / sirohydrochlorin ferrochelatase: cysG.

[Tetrahydrofolate biosynthesis, GTP => THF (module M00126, complete in this genome)]
Step 1: GTP => Formamidopyrimidine nucleoside triphosphate. GTP + H2O <=> Formamidopyrimidine nucleoside triphosphate (R00428, EC 3.5.4.16). Catalysed by GTP cyclohydrolase IA: folE (R0135_02295), folE (R0135_05480).
Step 2: Formamidopyrimidine nucleoside triphosphate => 2,5-Diaminopyrimidine nucleoside triphosphate. Formamidopyrimidine nucleoside triphosphate + H2O <=> 2,5-Diaminopyrimidine nucleoside triphosphate + Formate (R05046, EC 3.5.4.16). Catalysed by GTP cyclohydrolase IA: folE.
Step 3: 2,5-Diaminopyrimidine nucleoside triphosphate <=> 2,5-Diamino-6-(5'-triphosphoryl-3',4'-trihydroxy-2'-oxopentyl)-amino-4-oxopyrimidine (R05048, EC 3.5.4.16). Catalysed by GTP cyclohydrolase IA: folE.
Step 4: 2,5-Diamino-6-(5'-triphosphoryl-3',4'-trihydroxy-2'-oxopentyl)-amino-4-oxopyrimidine => 7,8-Dihydroneopterin 3'-triphosphate. 7,8-Dihydroneopterin 3'-triphosphate + H2O <=> 2,5-Diamino-6-(5'-triphosphoryl-3',4'-trihydroxy-2'-oxopentyl)-amino-4-oxopyrimidine (R04639, EC 3.5.4.16). Catalysed by GTP cyclohydrolase IA: folE.
Step 5: 7,8-Dihydroneopterin 3'-triphosphate => Dihydroneopterin phosphate. Reaction R04638. No gene is listed for this step.
Step 6: Dihydroneopterin phosphate => 7,8-Dihydroneopterin. Reaction R04621. No gene is listed for this step.
Alternative to steps 5-6: 7,8-Dihydroneopterin 3'-triphosphate => 7,8-Dihydroneopterin. 7,8-Dihydroneopterin 3'-triphosphate + 3 H2O <=> 7,8-Dihydroneopterin + 3 Orthophosphate (R04620, EC 3.1.3.1). Catalysed by alkaline phosphatase: R0135_10725; alkaline phosphatase D: R0135_04605.
Step 7: 7,8-Dihydroneopterin => 6-(Hydroxymethyl)-7,8-dihydropterin. 7,8-Dihydroneopterin <=> Glycolaldehyde + 6-(Hydroxymethyl)-7,8-dihydropterin (R03504, EC 4.1.2.25). Catalysed by 7,8-dihydroneopterin aldolase/epimerase/oxygenase: folB (R0135_14350).
Step 8: 6-(Hydroxymethyl)-7,8-dihydropterin => 6-Hydroxymethyl-7,8-dihydropterin diphosphate. ATP + 6-(Hydroxymethyl)-7,8-dihydropterin <=> AMP + 6-Hydroxymethyl-7,8-dihydropterin diphosphate (R03503, EC 2.7.6.3). Catalysed by 2-amino-4-hydroxy-6-hydroxymethyldihydropteridine diphosphokinase: folK (R0135_08635), folK (R0135_14355).
Step 9: From the product of step 7: 6-(Hydroxymethyl)-7,8-dihydropterin => Dihydropteroate. 6-(Hydroxymethyl)-7,8-dihydropterin + 4-Aminobenzoate <=> Dihydropteroate + H2O (R03066, EC 2.5.1.15). Catalysed by dihydropteroate synthase: folP (R0135_08725).
Step 10: From the product of step 8: 6-Hydroxymethyl-7,8-dihydropterin diphosphate => Dihydropteroate. 6-Hydroxymethyl-7,8-dihydropterin diphosphate + 4-Aminobenzoate <=> Diphosphate + Dihydropteroate (R03067, EC 2.5.1.15). Catalysed by dihydropteroate synthase: folP.
Step 11: Dihydropteroate => Dihydrofolate. ATP + Dihydropteroate + L-Glutamate <=> ADP + Orthophosphate + Dihydrofolate (R02237, EC 6.3.2.12, 6.3.2.17). Catalysed by dihydrofolate synthase / folylpolyglutamate synthase: R0135_03850.
Step 12: Dihydrofolate <=> Tetrahydrofolate. Tetrahydrofolate + NAD+ <=> Dihydrofolate + NADH + H+ (R00936, EC 1.5.1.3). Catalysed by dihydrofolate reductase: R0135_11145. Alternatively: Tetrahydrofolate + NADP+ <=> Dihydrofolate + NADPH + H+ (R00939, EC 1.5.1.3). Catalysed by dihydrofolate reductase: R0135_11145.

[Pyridoxal phosphate biosynthesis, erythrose-4P => pyridoxal-P (module M00124, complete in this genome)]
Step 1: D-Erythrose 4-phosphate <=> 4-Phospho-D-erythronate. D-Erythrose 4-phosphate + NAD+ + H2O <=> 4-Phospho-D-erythronate + NADH + H+ (R01825, EC 1.2.1.72). Catalysed by D-erythrose 4-phosphate dehydrogenase: R0135_11300.
Step 2: 4-Phospho-D-erythronate <=> 2-Oxo-3-hydroxy-4-phosphobutanoate. 4-Phospho-D-erythronate + NAD+ <=> 2-Oxo-3-hydroxy-4-phosphobutanoate + NADH + H+ (R04210, EC 1.1.1.290). Catalysed by erythronate-4-phosphate dehydrogenase: R0135_02340.
Step 3: 2-Oxo-3-hydroxy-4-phosphobutanoate <=> O-Phospho-4-hydroxy-L-threonine. O-Phospho-4-hydroxy-L-threonine + 2-Oxoglutarate <=> 2-Oxo-3-hydroxy-4-phosphobutanoate + L-Glutamate (R05085, EC 2.6.1.52). Catalysed by phosphoserine aminotransferase: serC (R0135_06810).
Step 4: O-Phospho-4-hydroxy-L-threonine => 2-Amino-3-oxo-4-phosphonooxybutyrate. O-Phospho-4-hydroxy-L-threonine + NAD+ <=> 2-Amino-3-oxo-4-phosphonooxybutyrate + NADH + H+ (R05681, EC 1.1.1.262). Catalysed by 4-hydroxythreonine-4-phosphate dehydrogenase: pdxA (R0135_14490).
Step 5: 2-Amino-3-oxo-4-phosphonooxybutyrate => 3-Amino-2-oxopropyl phosphate. 2-Amino-3-oxo-4-phosphonooxybutyrate <=> 3-Amino-2-oxopropyl phosphate + CO2 (R07406, EC 1.1.1.262). Catalysed by 4-hydroxythreonine-4-phosphate dehydrogenase: pdxA.
Step 6: 3-Amino-2-oxopropyl phosphate => Pyridoxine phosphate. 3-Amino-2-oxopropyl phosphate + 1-Deoxy-D-xylulose 5-phosphate <=> Pyridoxine phosphate + Orthophosphate + 2 H2O (R05838, EC 2.6.99.2). Catalysed by pyridoxine 5-phosphate synthase: R0135_06880.
Step 7: Pyridoxine phosphate => Pyridoxal phosphate. Pyridoxine phosphate + Oxygen <=> Hydrogen peroxide + Pyridoxal phosphate (R00278, EC 1.4.3.5). Catalysed by pyridoxamine 5'-phosphate oxidase: pdxH (R0135_14885).

[Pyrimidine ribonucleotide biosynthesis, UMP => UDP/UTP,CDP/CTP (module M00052, complete in this genome)]
Step 1: UMP <=> UDP. ATP + UMP <=> ADP + UDP (R00158, EC 2.7.4.22). Catalysed by uridylate kinase: pyrH (R0135_00035).
Step 2: UDP <=> UTP. ATP + UDP <=> ADP + UTP (R00156, EC 2.7.4.6). Catalysed by nucleoside-diphosphate kinase: ndk (R0135_00965).
Step 3: UTP => CTP. ATP + UTP + Ammonia <=> ADP + Orthophosphate + CTP (R00571, EC 6.3.4.2). Catalysed by CTP synthase: R0135_05400. Alternatively: ATP + UTP + L-Glutamine + H2O <=> ADP + Orthophosphate + CTP + L-Glutamate (R00573, EC 6.3.4.2). Catalysed by CTP synthase: R0135_05400.
Step 4: CTP <=> CDP. ATP + CDP <=> ADP + CTP (R00570, EC 2.7.4.6). Catalysed by nucleoside-diphosphate kinase: ndk.

[NAD biosynthesis, aspartate => quinolinate => NAD (module M00115, complete in this genome)]
Step 1: L-Aspartate => Iminoaspartate. L-Aspartate + Oxygen <=> Iminoaspartate + Hydrogen peroxide (R00481, EC 1.4.3.16). Catalysed by L-aspartate oxidase: nadB (R0135_01770).
Step 2: Iminoaspartate => Quinolinate. Quinolinate + 2 H2O + Orthophosphate <=> Iminoaspartate + Glycerone phosphate (R04292, EC 2.5.1.72). Catalysed by quinolinate synthase: nadA (R0135_16725).
Step 3: Quinolinate => Nicotinate D-ribonucleotide. Nicotinate D-ribonucleotide + Diphosphate + CO2 <=> Quinolinate + 5-Phospho-alpha-D-ribose 1-diphosphate (R03348, EC 2.4.2.19). Catalysed by nicotinate-nucleotide pyrophosphorylase (carboxylating): nadC (R0135_07105).
Step 4: Nicotinate D-ribonucleotide => Deamino-NAD+. ATP + Nicotinate D-ribonucleotide <=> Diphosphate + Deamino-NAD+ (R03005, EC 2.7.7.18). Catalysed by nicotinate-nucleotide adenylyltransferase: nadD (R0135_09335).
Step 5: Deamino-NAD+ => NAD+. ATP + Deamino-NAD+ + L-Glutamine + H2O <=> AMP + Diphosphate + NAD+ + L-Glutamate (R00257, EC 6.3.5.1). Catalysed by NAD+ synthase (glutamine-hydrolysing): R0135_17035.

[Coenzyme A biosynthesis, pantothenate => CoA (module M00120, complete in this genome)]
Step 1: Pantothenate => D-4'-Phosphopantothenate. ATP + Pantothenate <=> ADP + D-4'-Phosphopantothenate (R03018, EC 2.7.1.33). Catalysed by type III pantothenate kinase: R0135_15605.
Step 2: D-4'-Phosphopantothenate => (R)-4'-Phosphopantothenoyl-L-cysteine. CTP + D-4'-Phosphopantothenate + L-Cysteine <=> CMP + Diphosphate + (R)-4'-Phosphopantothenoyl-L-cysteine (R04231, EC 6.3.2.5). Catalysed by phosphopantothenoylcysteine decarboxylase / phosphopantothenate---cysteine ligase: coaBC (R0135_11470).
Step 3: (R)-4'-Phosphopantothenoyl-L-cysteine => Pantetheine 4'-phosphate. (R)-4'-Phosphopantothenoyl-L-cysteine <=> Pantetheine 4'-phosphate + CO2 (R03269, EC 4.1.1.36). Catalysed by phosphopantothenoylcysteine decarboxylase / phosphopantothenate---cysteine ligase: coaBC.
Step 4: Pantetheine 4'-phosphate => Dephospho-CoA. ATP + Pantetheine 4'-phosphate <=> Diphosphate + Dephospho-CoA (R03035, EC 2.7.7.3). Catalysed by pantetheine-phosphate adenylyltransferase: coaD (R0135_11440).
Step 5: Dephospho-CoA => CoA. ATP + Dephospho-CoA <=> ADP + CoA (R00130, EC 2.7.1.24). Catalysed by dephospho-CoA kinase: coaE (R0135_07165).

[Molybdenum cofactor biosynthesis, GTP => molybdenum cofactor (module M00880, complete in this genome)]
Step 1: GTP => (8S)-3',8-Cyclo-7,8-dihydroguanosine 5'-triphosphate. GTP + S-Adenosyl-L-methionine + Reduced acceptor <=> (8S)-3',8-Cyclo-7,8-dihydroguanosine 5'-triphosphate + 5'-Deoxyadenosine + L-Methionine + Acceptor (R09394, EC 4.1.99.22). Catalysed by GTP 3',8-cyclase: moaA (R0135_09545).
Step 2: (8S)-3',8-Cyclo-7,8-dihydroguanosine 5'-triphosphate => Precursor Z. (8S)-3',8-Cyclo-7,8-dihydroguanosine 5'-triphosphate + H2O <=> Precursor Z + Diphosphate (R11372, EC 4.6.1.17). Catalysed by cyclic pyranopterin monophosphate synthase: moaC (R0135_02495).
Step 3: Precursor Z => Molybdopterin. Precursor Z + 2 Thiocarboxy-[sulfur-carrier protein] <=> Molybdopterin + 2 Sulfur-carrier protein (R09395, EC 2.8.1.12). Catalysed by molybdopterin synthase catalytic subunit: R0135_02505.
Step 4: Molybdopterin => Adenylated molybdopterin. ATP + Molybdopterin <=> Diphosphate + Adenylated molybdopterin (R09726, EC 2.7.7.75). Catalysed by molybdopterin adenylyltransferase: moaB (R0135_15890).
Step 5: Adenylated molybdopterin => Molybdoenzyme molybdenum cofactor. Adenylated molybdopterin + Molybdate <=> Molybdoenzyme molybdenum cofactor + AMP + H2O (R09735, EC 2.10.1.1). Catalysed by molybdopterin molybdotransferase: R0135_15895.

[Adenine ribonucleotide biosynthesis, IMP => ADP,ATP (module M00049, complete in this genome)]
Step 1: IMP => N6-(1,2-Dicarboxyethyl)-AMP. GTP + IMP + L-Aspartate <=> GDP + Orthophosphate + N6-(1,2-Dicarboxyethyl)-AMP (R01135, EC 6.3.4.4). Catalysed by adenylosuccinate synthase: R0135_15000.
Step 2: N6-(1,2-Dicarboxyethyl)-AMP => AMP. N6-(1,2-Dicarboxyethyl)-AMP <=> Fumarate + AMP (R01083, EC 4.3.2.2). Catalysed by adenylosuccinate lyase: purB (R0135_02605).
Step 3: AMP => ADP. ATP + AMP <=> 2 ADP (R00127, EC 2.7.4.3). Catalysed by adenylate kinase: adk (R0135_01850).
Step 4: ADP => ATP. ATP + NDP <=> ADP + Nucleoside triphosphate (R00331, EC 2.7.4.6). Catalysed by nucleoside-diphosphate kinase: ndk.

[Lipoic acid biosynthesis, plants and bacteria, octanoyl-ACP => dihydrolipoyl-E2/H (module M00881, complete in this genome)]
Step 1: Octanoyl-[acp] => [Lipoyl-carrier protein E2]-N6-octanoyl-L-lysine. Octanoyl-[acp] + Lipoyl-carrier protein E2 <=> [Lipoyl-carrier protein E2]-N6-octanoyl-L-lysine + Acyl-carrier protein (R12427, EC 2.3.1.181). Catalysed by lipoyl(octanoyl) transferase: lipB (R0135_09290).
Step 2: [Lipoyl-carrier protein E2]-N6-octanoyl-L-lysine => Enzyme N6-(dihydrolipoyl)lysine. [Lipoyl-carrier protein E2]-N6-octanoyl-L-lysine + [Fe-S] cluster scaffold protein carrying a [4Fe-4S]2+ cluster + 2 S-Adenosyl-L-methionine + 2 Reduced [2Fe-2S] ferredoxin + 8 H+ <=> Enzyme N6-(dihydrolipoyl)lysine + [Fe-S] cluster scaffold protein + 2 Hydrogen sulfide + 4 Fe2+ + 2 L-Methionine + 2 5'-Deoxyadenosine + 2 Oxidized [2Fe-2S] ferredoxin (R12423, EC 2.8.1.8). Catalysed by lipoyl synthase: lipA (R0135_04260).
Step 3: From the substrate of step 1: Octanoyl-[acp] => [Glycine cleavage system H]-N6-octanoyl-L-lysine. Octanoyl-[acp] + Glycine cleavage system H <=> [Glycine cleavage system H]-N6-octanoyl-L-lysine + Acyl-carrier protein (R12428, EC 2.3.1.181). Catalysed by lipoyl(octanoyl) transferase: lipB.
Step 4: [Glycine cleavage system H]-N6-octanoyl-L-lysine => Dihydrolipoylprotein. [Glycine cleavage system H]-N6-octanoyl-L-lysine + [Fe-S] cluster scaffold protein carrying a [4Fe-4S]2+ cluster + 2 S-Adenosyl-L-methionine + 2 Reduced [2Fe-2S] ferredoxin + 8 H+ <=> Dihydrolipoylprotein + [Fe-S] cluster scaffold protein + 2 Hydrogen sulfide + 4 Fe2+ + 2 L-Methionine + 2 5'-Deoxyadenosine + 2 Oxidized [2Fe-2S] ferredoxin (R12424, EC 2.8.1.8). Catalysed by lipoyl synthase: lipA.

[Glutathione biosynthesis, glutamate => glutathione (module M00118, complete in this genome)]
Step 1: L-Glutamate => gamma-L-Glutamyl-L-cysteine. ATP + L-Glutamate + L-Cysteine <=> ADP + Orthophosphate + gamma-L-Glutamyl-L-cysteine (R00894, EC 6.3.2.2). Catalysed by glutamate---cysteine ligase: gshA (R0135_09580).
Step 2: gamma-L-Glutamyl-L-cysteine => Glutathione. ATP + gamma-L-Glutamyl-L-cysteine + Glycine <=> ADP + Orthophosphate + Glutathione (R00497, EC 6.3.2.3). Catalysed by glutathione synthase: gshB (R0135_11335).

[De novo pyrimidine biosynthesis, glutamine (+ PRPP) => UMP (module M00051, partly present)]
Step 1: L-Glutamine => Carbamoyl phosphate. 2 ATP + L-Glutamine + HCO3- + H2O <=> 2 ADP + Orthophosphate + L-Glutamate + Carbamoyl phosphate (R00575, EC 6.3.5.5). Catalysed by carbamoyl-phosphate synthase large subunit: R0135_04545, carB (R0135_08750); carbamoyl-phosphate synthase small subunit: carA (R0135_08755).
Step 2: Carbamoyl phosphate => N-Carbamoyl-L-aspartate. Carbamoyl phosphate + L-Aspartate <=> Orthophosphate + N-Carbamoyl-L-aspartate (R01397, EC 2.1.3.2). Catalysed by aspartate carbamoyltransferase catalytic subunit: R0135_16960.
Step 3: N-Carbamoyl-L-aspartate => (S)-Dihydroorotate. (S)-Dihydroorotate + H2O <=> N-Carbamoyl-L-aspartate (R01993, EC 3.5.2.3). Catalysed by dihydroorotase: R0135_06285, pyrC (R0135_08565).
Step 4: (S)-Dihydroorotate => Orotate. (S)-Dihydroorotate + Fumarate <=> Orotate + Succinate (R01867, EC 1.3.98.1). Catalysed by dihydroorotate dehydrogenase (fumarate): R0135_06255. Alternatively: (S)-Dihydroorotate + NAD+ <=> Orotate + H+ + NADH (R01869, EC 1.3.1.14). Catalysed by dihydroorotate dehydrogenase (NAD+) catalytic subunit: R0135_10320.
Step 5: Orotate + 5-Phospho-alpha-D-ribose 1-diphosphate => Orotidine 5'-phosphate. Orotidine 5'-phosphate + Diphosphate <=> Orotate + 5-Phospho-alpha-D-ribose 1-diphosphate (R01870, EC 2.4.2.10). Catalysed by orotate phosphoribosyltransferase: pyrE (R0135_11495).
Step 6: Orotidine 5'-phosphate => UMP. Orotidine 5'-phosphate <=> UMP + CO2 (R00965, EC 4.1.1.23). Catalysed by orotidine-5'-phosphate decarboxylase: pyrF (R0135_06765).

[Pimeloyl-ACP biosynthesis, BioC-BioH pathway, malonyl-ACP => pimeloyl-ACP (module M00572, partly present)]
Step 1: Malonyl-[acyl-carrier protein] => Malonyl-[acp] methyl ester. Reaction R09543. No gene is listed for this step.
Step 2: Malonyl-[acp] methyl ester => 3-Ketoglutaryl-[acp] methyl ester. Malonyl-[acp] methyl ester + Malonyl-[acyl-carrier protein] <=> 3-Ketoglutaryl-[acp] methyl ester + CO2 + Acyl-carrier protein (R10115, EC 2.3.1.179, 2.3.1.41). Catalysed by 3-oxoacyl-[acyl-carrier-protein] synthase I: fabB (R0135_15900); 3-oxoacyl-[acyl-carrier-protein] synthase II: fabF (R0135_03100).
Step 3: 3-Ketoglutaryl-[acp] methyl ester => 3-Hydroxyglutaryl-[acp] methyl ester. 3-Ketoglutaryl-[acp] methyl ester + NADPH + H+ <=> 3-Hydroxyglutaryl-[acp] methyl ester + NADP+ (R10116, EC 1.1.1.100). Catalysed by 3-oxoacyl-[acyl-carrier protein] reductase: fabG (R0135_03110), R0135_04290, R0135_08120, R0135_10580.
Step 4: 3-Hydroxyglutaryl-[acp] methyl ester => Enoylglutaryl-[acp] methyl ester. 3-Hydroxyglutaryl-[acp] methyl ester <=> Enoylglutaryl-[acp] methyl ester + H2O (R10117, EC 4.2.1.59). Catalysed by 3-hydroxyacyl-[acyl-carrier-protein] dehydratase: fabZ (R0135_00080).
Step 5: Enoylglutaryl-[acp] methyl ester => Glutaryl-[acp] methyl ester. Reaction R10118. No gene is listed for this step.
Step 6: Glutaryl-[acp] methyl ester => 3-Ketopimeloyl-[acp] methyl ester. Glutaryl-[acp] methyl ester + Malonyl-[acyl-carrier protein] <=> 3-Ketopimeloyl-[acp] methyl ester + CO2 + Acyl-carrier protein (R10119, EC 2.3.1.179, 2.3.1.41). Catalysed by 3-oxoacyl-[acyl-carrier-protein] synthase I: fabB; 3-oxoacyl-[acyl-carrier-protein] synthase II: fabF.
Step 7: 3-Ketopimeloyl-[acp] methyl ester => 3-Hydroxypimeloyl-[acp] methyl ester. 3-Ketopimeloyl-[acp] methyl ester + NADPH + H+ <=> 3-Hydroxypimeloyl-[acp] methyl ester + NADP+ (R10120, EC 1.1.1.100). Catalysed by 3-oxoacyl-[acyl-carrier protein] reductase: fabG, R0135_04290, R0135_08120, R0135_10580.
Step 8: 3-Hydroxypimeloyl-[acp] methyl ester => Enoylpimeloyl-[acp] methyl ester. 3-Hydroxypimeloyl-[acp] methyl ester <=> Enoylpimeloyl-[acp] methyl ester + H2O (R10121, EC 4.2.1.59). Catalysed by 3-hydroxyacyl-[acyl-carrier-protein] dehydratase: fabZ.
Step 9: Enoylpimeloyl-[acp] methyl ester => Pimeloyl-[acyl-carrier protein] methyl ester. Reaction R10122. No gene is listed for this step.
Step 10: Pimeloyl-[acyl-carrier protein] methyl ester => Pimeloyl-[acyl-carrier protein]. Reaction R09725. No gene is listed for this step.

[Pantothenate biosynthesis, valine/L-aspartate => pantothenate (module M00119, partly present)]
Step 1: L-Valine <=> 3-Methyl-2-oxobutanoic acid. L-Valine + 2-Oxoglutarate <=> 3-Methyl-2-oxobutanoic acid + L-Glutamate (R01214, EC 2.6.1.42). Catalysed by branched-chain amino acid aminotransferase: R0135_08350, R0135_12090.
Step 2: 3-Methyl-2-oxobutanoic acid => 2-Dehydropantoate. 5,10-Methylenetetrahydrofolate + 3-Methyl-2-oxobutanoic acid + H2O <=> Tetrahydrofolate + 2-Dehydropantoate (R01226, EC 2.1.2.11). Catalysed by 3-methyl-2-oxobutanoate hydroxymethyltransferase: panB (R0135_08645).
Step 3: 2-Dehydropantoate => (R)-Pantoate. (R)-Pantoate + NADP+ <=> 2-Dehydropantoate + NADPH + H+ (R02472, EC 1.1.1.169). Catalysed by 2-dehydropantoate 2-reductase: R0135_04295, R0135_07080, R0135_13900.
Step 4: New starting compound: L-Aspartate => beta-Alanine. Reaction R00489. No gene is listed for this step.
Step 5: (R)-Pantoate + beta-Alanine => Pantothenate. ATP + (R)-Pantoate + beta-Alanine <=> AMP + Diphosphate + Pantothenate (R02473, EC 6.3.2.1). Catalysed by pantoate--beta-alanine ligase: panC (R0135_08650).

[C1-unit interconversion, prokaryotes (module M00140, partly present)]
Step 1: Tetrahydrofolate => 5,10-Methylenetetrahydrofolate. 5,10-Methylenetetrahydrofolate + Glycine + H2O <=> Tetrahydrofolate + L-Serine (R00945, EC 2.1.2.1). Catalysed by glycine hydroxymethyltransferase: glyA (R0135_15430).
Step 2: 5,10-Methylenetetrahydrofolate <=> 5,10-Methenyltetrahydrofolate. 5,10-Methylenetetrahydrofolate + NADP+ <=> 5,10-Methenyltetrahydrofolate + NADPH (R01220, EC 1.5.1.5). Catalysed by methylenetetrahydrofolate dehydrogenase (NADP+) / methenyltetrahydrofolate cyclohydrolase: folD (R0135_04840).
Step 3: 5,10-Methenyltetrahydrofolate <=> 10-Formyltetrahydrofolate. 5,10-Methenyltetrahydrofolate + H2O <=> 10-Formyltetrahydrofolate + H+ (R01655, EC 3.5.4.9). Catalysed by methylenetetrahydrofolate dehydrogenase (NADP+) / methenyltetrahydrofolate cyclohydrolase: folD.
Step 4: 10-Formyltetrahydrofolate => Tetrahydrofolate. Reaction R00943. No gene is listed for this step.

[Further reactions]
Thiamin monophosphate => Thiamin diphosphate. ATP + Thiamin monophosphate <=> ADP + Thiamin diphosphate (R00617, EC 2.7.4.16). Catalysed by thiamine-monophosphate kinase: thiL (R0135_15465).
1,4-Dihydroxy-2-naphthoate + all-trans-Polyprenyl diphosphate => Demethylmenaquinol. all-trans-Polyprenyl diphosphate + 1,4-Dihydroxy-2-naphthoate <=> Demethylmenaquinol + Diphosphate + CO2 (R10757, EC 2.5.1.74). Catalysed by 1,4-dihydroxy-2-naphthoate polyprenyltransferase: R0135_04575, R0135_14070.
Demethylmenaquinol => Menaquinol. Demethylmenaquinol + S-Adenosyl-L-methionine <=> Menaquinol + S-Adenosyl-L-homocysteine (R09736, EC 2.1.1.163). Catalysed by demethylmenaquinone methyltransferase / 2-methoxy-6-polyprenyl-1,4-benzoquinol methylase: ubiE.
Cob(II)yrinate a,c diamide => Adenosyl cobyrinate a,c diamide. 2 ATP + 2 Cob(II)yrinate a,c diamide + [Reduced NADPH---hemoprotein reductase] <=> 2 Triphosphate + 2 Adenosyl cobyrinate a,c diamide + [Oxidized NADPH---hemoprotein reductase] (R12184, EC 2.5.1.17). Catalysed by cob(I)alamin adenosyltransferase: cobO (R0135_01350).
Coproporphyrin III => Fe-coproporphyrin III. Fe-coproporphyrin III + 2 H+ <=> Coproporphyrin III + Fe2+ (R11329, EC 4.99.1.9). Catalysed by protoporphyrin/coproporphyrin ferrochelatase: hemH.
3-Hydroxy-L-kynurenine => 3-Hydroxyanthranilate. 3-Hydroxy-L-kynurenine + H2O <=> 3-Hydroxyanthranilate + L-Alanine (R02668, EC 3.7.1.3). Catalysed by kynureninase: kynU (R0135_04610), R0135_10425.
D-Glucose 1-phosphate => UDP-glucose. UTP + D-Glucose 1-phosphate <=> Diphosphate + UDP-glucose (R00289, EC 2.7.7.9). Catalysed by UTP--glucose-1-phosphate uridylyltransferase: galU (R0135_15915).
UDP-glucose => UDP-glucuronate. UDP-glucose + H2O + 2 NAD+ <=> UDP-glucuronate + 2 NADH + 2 H+ (R00286, EC 1.1.1.22). Catalysed by UDPglucose 6-dehydrogenase: R0135_00500.
L-Gulonate => L-Gulono-1,4-lactone. L-Gulono-1,4-lactone + H2O <=> L-Gulonate (R02933, EC 3.1.1.17). Catalysed by gluconolactonase: R0135_00225.
Thiamin monophosphate => Thiamine. Thiamin monophosphate + H2O <=> Thiamine + Orthophosphate (R02135, EC 3.1.3.1). Catalysed by alkaline phosphatase: R0135_10725.
Dethiobiotin => Biotin. Dethiobiotin + Sulfur donor + 2 S-Adenosyl-L-methionine + 2 e- + 2 H+ <=> Biotin + 2 L-Methionine + 2 5'-Deoxyadenosine (R01078, EC 2.8.1.6). Catalysed by biotin synthase: bioB (R0135_12785).
3-Aminopropanal => beta-Alanine. 3-Aminopropanal + NAD+ + H2O <=> beta-Alanine + NADH + H+ (R00904, EC 1.2.1.3). Catalysed by aldehyde dehydrogenase (NAD+): R0135_01945.
Chorismate => 4-Amino-4-deoxychorismate. Chorismate + L-Glutamine <=> 4-Amino-4-deoxychorismate + L-Glutamate (R01716, EC 2.6.1.85). Catalysed by para-aminobenzoate synthetase component I: pabB (R0135_02550).
4-Amino-4-deoxychorismate => 4-Aminobenzoate. 4-Amino-4-deoxychorismate <=> 4-Aminobenzoate + Pyruvate (R05553, EC 4.1.3.38). Catalysed by 4-amino-4-deoxychorismate lyase: pabC (R0135_03095).
Phylloquinone => Phylloquinol. Phylloquinone + NADH + H+ <=> Phylloquinol + NAD+ (R03816, EC 1.6.5.2). Catalysed by NAD(P)H dehydrogenase (quinone): wrbA (R0135_17485).
Heme => Heme O. Heme + H2O + trans,trans-Farnesyl diphosphate <=> Heme O + Diphosphate (R07411, EC 2.5.1.141). Catalysed by heme o synthase: cyoE (R0135_11985).
Heme O => Heme A. Heme O + H2O + 2 Acceptor <=> Heme A + 2 Reduced acceptor (R07412, EC 1.17.99.9). Catalysed by heme a synthase: R0135_08310.
GTP => 7,8-Dihydroneopterin 3'-triphosphate. GTP + H2O <=> 7,8-Dihydroneopterin 3'-triphosphate + Formate (R00424, EC 3.5.4.16). Catalysed by GTP cyclohydrolase IA: folE.
7,8-Dihydroneopterin 3'-triphosphate => 6-Pyruvoyltetrahydropterin. 7,8-Dihydroneopterin 3'-triphosphate <=> 6-Pyruvoyltetrahydropterin + Triphosphate (R04286, EC 4.2.3.12). Catalysed by 6-pyruvoyltetrahydropterin/6-carboxytetrahydropterin synthase: queD (R0135_04385), R0135_17465.
Menaquinone => Menaquinol. Menaquinone + H+ + NADH <=> Menaquinol + NAD+ (R02964, EC 1.6.5.2). Catalysed by NAD(P)H dehydrogenase (quinone): wrbA.
NAD+ => NADP+. ATP + NAD+ <=> ADP + NADP+ (R00104, EC 2.7.1.23). Catalysed by NAD+ kinase: R0135_04250.
Dihydrofolate <=> Folate. Dihydrofolate + NAD+ <=> Folate + NADH + H+ (R02235, EC 1.5.1.3). Catalysed by dihydrofolate reductase: R0135_11145.
Folate => Tetrahydrofolate. Tetrahydrofolate + 2 NAD+ <=> Folate + 2 NADH + 2 H+ (R00937, EC 1.5.1.3). Catalysed by dihydrofolate reductase: R0135_11145.
Tetrahydrofolate <=> THF-L-glutamate. ATP + Tetrahydrofolate + L-Glutamate <=> ADP + Orthophosphate + THF-L-glutamate (R00942, EC 6.3.2.17). Catalysed by dihydrofolate synthase / folylpolyglutamate synthase: R0135_03850.
Folate => Tetrahydrofolate. Tetrahydrofolate + 2 NADP+ <=> Folate + 2 NADPH + 2 H+ (R00940, EC 1.5.1.3). Catalysed by dihydrofolate reductase: R0135_11145.
Dihydrofolate <=> Folate. Dihydrofolate + NADP+ <=> Folate + NADPH + H+ (R02236, EC 1.5.1.3). Catalysed by dihydrofolate reductase: R0135_11145.
UDP-glucuronate <=> UDP-D-galacturonate (R01385, EC 5.1.3.6). Catalysed by UDP-glucuronate 4-epimerase: R0135_00505.
Enzyme N6-(dihydrolipoyl)lysine <=> Enzyme N6-(lipoyl)lysine. Enzyme N6-(dihydrolipoyl)lysine + NAD+ <=> Enzyme N6-(lipoyl)lysine + NADH + H+ (R07618, EC 1.8.1.4). Catalysed by dihydrolipoyl dehydrogenase: lpdA (R0135_02270).
L-Methionine => S-Adenosyl-L-methionine. Orthophosphate + Diphosphate + S-Adenosyl-L-methionine <=> ATP + L-Methionine + H2O (R00177, EC 2.5.1.6). Catalysed by S-adenosylmethionine synthetase: metK (R0135_11315).
Cob(I)alamin => Cobamide coenzyme. ATP + Cob(I)alamin <=> Triphosphate + Cobamide coenzyme (R01492, EC 2.5.1.17). Catalysed by cob(I)alamin adenosyltransferase: cobO.
3-(4-Hydroxyphenyl)pyruvate => Homogentisate. 3-(4-Hydroxyphenyl)pyruvate + Oxygen <=> Homogentisate + CO2 (R02521, EC 1.13.11.27). Catalysed by 4-hydroxyphenylpyruvate dioxygenase: hppD (R0135_04800).
L-Cysteine => [Enzyme]-S-sulfanylcysteine. [Enzyme]-cysteine + L-Cysteine <=> [Enzyme]-S-sulfanylcysteine + L-Alanine (R07460, EC 2.8.1.7). Catalysed by cysteine desulfurase: R0135_00960.
7,8-Dihydrobiopterin => Tetrahydrobiopterin. Tetrahydrobiopterin + NADP+ <=> 7,8-Dihydrobiopterin + NADPH + H+ (R11765, EC 1.5.1.3). Catalysed by dihydrofolate reductase: R0135_11145.
THF-polyglutamate <=> THF-polyglutamate. ATP + THF-polyglutamate(n) + L-Glutamate <=> ADP + Orthophosphate + THF-polyglutamate(n+1) (R04241, EC 6.3.2.17). Catalysed by dihydrofolate synthase / folylpolyglutamate synthase: R0135_03850.

[Modules complete in this genome]
Riboflavin biosynthesis, plants and bacteria, GTP => riboflavin/FMN/FAD (M00125)
Tetrahydrofolate biosynthesis, GTP => THF (M00126)
Adenine ribonucleotide biosynthesis, IMP => ADP,ATP (M00049)
Pyrimidine ribonucleotide biosynthesis, UMP => UDP/UTP,CDP/CTP (M00052)
NAD biosynthesis, aspartate => quinolinate => NAD (M00115)
Ubiquinone biosynthesis, prokaryotes, chorismate (+ polyprenyl-PP) => ubiquinol (M00117)
Glutathione biosynthesis, glutamate => glutathione (M00118)
Coenzyme A biosynthesis, pantothenate => CoA (M00120)
Heme biosynthesis, plants and bacteria, glutamate => heme (M00121)
Pyridoxal phosphate biosynthesis, erythrose-4P => pyridoxal-P (M00124)
Siroheme biosynthesis, glutamyl-tRNA => siroheme (M00846)
Lipoic acid biosynthesis, plants and bacteria, octanoyl-ACP => dihydrolipoyl-E2/H (M00881)
Molybdenum cofactor biosynthesis, GTP => molybdenum cofactor (M00880)
